Phenylalanine, tyrosine and tryptophan biosynthesis in Kocuria rhizophila DC2201
Subsystem of KBase model GCF_000010285.1, a genome-scale metabolic model of Kocuria rhizophila DC2201. It holds 19 reactions and 15 genes.
The model file names no subsystems; reactions are grouped by the subsystem or pathway that their identifiers have in BiGG, VMH, KEGG or MetaCyc, so a group may be only a fragment of its pathway.

1. L-arogenate:NADP+ oxidoreductase (rxn00526_c0), EC 1.3.1.78, 1.3.1.79
   NADP + Pretyrosine => NADPH + CO2 + L-Tyrosine  (cytosol)
   Genes: KRH_RS07475

2. ATP:shikimate 3-phosphotransferase (rxn01739_c0), EC 2.7.1.71
   ATP + Shikimate <=> ADP + H+ + 3-phosphoshikimate  (cytosol)
   Genes: KRH_RS06565

3. Phosphoenolpyruvate:3-phosphoshikimate 5-O-(1-carboxyvinyl)-transferase (rxn02476_c0), EC 2.5.1.19
   Phosphoenolpyruvate + 3-phosphoshikimate <=> Phosphate + 5-O--1-Carboxyvinyl-3-phosphoshikimate  (cytosol)
   Genes: KRH_RS04540

4. 5-O-(1-Carboxyvinyl)-3-phosphoshikimate phosphate-lyase (chorismate-forming) (rxn01255_c0), EC 4.2.3.5
   5-O--1-Carboxyvinyl-3-phosphoshikimate => Phosphate + Chorismate  (cytosol)
   Genes: KRH_RS06570

5. Chorismate pyruvate-lyase (amino-accepting) (rxn00727_c0), EC 4.1.3.27
   L-Glutamine + Chorismate => Pyruvate + L-Glutamate + H+ + Anthranilate  (cytosol)
   Genes: KRH_RS05760 and KRH_RS10225

6. N-(5-Phospho-D-ribosyl)anthranilate:pyrophosphate phosphoribosyl-transferase (rxn00791_c0), EC 2.4.2.18
   Anthranilate + PRPP => PPi + H+ + N-5-phosphoribosyl-anthranilate  (cytosol)
   Genes: KRH_RS06265

7. N-(5-Phospho-beta-D-ribosyl)anthranilate ketol-isomerase (rxn02508_c0), EC 5.3.1.24
   N-5-phosphoribosyl-anthranilate => 1-(2-carboxyphenylamino)-1-deoxyribulose 5-phosphate  (cytosol)

8. 1-(2-Carboxyphenylamino)-1-deoxy-D-ribulose-5-phosphate carboxy-lyase(cyclizing) (rxn02507_c0), EC 4.1.1.48
   H+ + 1-(2-carboxyphenylamino)-1-deoxyribulose 5-phosphate => H2O + CO2 + Indoleglycerol phosphate  (cytosol)

9. (1S,2R)-1-C-(indol-3-yl)glycerol 3-phosphate D-glyceraldehyde-3-phosphate-lyase (rxn01682_c0), EC 4.1.2.8, 4.2.1.20
   Indoleglycerol phosphate <=> Glyceraldehyde3-phosphate + indol  (cytosol)
   Genes: KRH_RS05780 and KRH_RS05775

10. L-serine hydro-lyase (adding indole; L-tryptophan-forming) (rxn00474_c0), EC 4.2.1.122, 4.2.1.20
   L-Serine + indol => H2O + L-Tryptophan  (cytosol)
   Genes: KRH_RS05775 and KRH_RS05780

11. chorismate pyruvate-lyase (amino-accepting; anthranilate-forming) (rxn00726_c0), EC 4.1.3.27
   NH3 + Chorismate => H2O + Pyruvate + H+ + Anthranilate  (cytosol)
   Genes: KRH_RS05760 and KRH_RS10225

12. Chorismate pyruvatemutase (rxn01256_c0), EC 5.4.99.5
   Chorismate => Prephenate  (cytosol)

13. prephenate hydro-lyase (decarboxylating; phenylpyruvate-forming) (rxn01000_c0), EC 4.2.1.51, 4.2.1.91
   H+ + Prephenate => H2O + CO2 + Phenylpyruvate  (cytosol)
   Genes: KRH_RS09605

14. L-arogenate:2-oxoglutarate aminotransferase (rxn01270_c0), EC 2.6.1.57, 2.6.1.78
   Oxaloacetate + Pretyrosine <=> L-Aspartate + Prephenate  (cytosol)
   Genes: KRH_RS01650

15. Shikimate:NADP+ 3-oxidoreductase (rxn01740_c0), EC 1.1.1.25, 1.1.1.282
   NADP + Shikimate <=> NADPH + H+ + 3-Dehydroshikimate  (cytosol)
   Genes: KRH_RS06575

16. Phosphoenolpyruvate:D-erythrose-4-phosphate C-(1-carboxyvinyl)transferase (phosphate hydrolysing, 2-carboxy-2-oxoethyl-forming) (rxn01332_c0), EC 2.5.1.54, 4.1.2.15
   H2O + Phosphoenolpyruvate + D-Erythrose4-phosphate => Phosphate + DAHP  (cytosol)
   Genes: KRH_RS07355

17. 2-Dehydro-3-deoxy-D-arabino-heptonate 7-phosphate phosphate-lyase (cyclyzing) (rxn02212_c0), EC 4.2.3.4
   DAHP => Phosphate + 5-Dehydroquinate  (cytosol)
   Genes: KRH_RS06560

18. 3-Dehydroquinate hydro-lyase (rxn02213_c0), EC 4.2.1.10
   5-Dehydroquinate => H2O + 3-Dehydroshikimate  (cytosol)
   Genes: KRH_RS02205

19. L-arogenate:NAD+ oxidoreductase (rxn00525_c0), EC 1.3.1.43, 1.3.1.79
   NAD + Pretyrosine => NADH + CO2 + L-Tyrosine  (cytosol)
   Genes: KRH_RS07475